One subsystem of 1689.18 (emmamglass/Bacterial_Pathogens_GENRE_Database), a genome-scale metabolic model of Bifidobacterium dentium: 6 reactions and 6 genes.
The model file names no subsystems; reactions are grouped by the subsystem or pathway that their identifiers have in BiGG, VMH, KEGG or MetaCyc, so a group may be only a fragment of its pathway.
Gene identifiers with a prefix, such as sufl:FIL70_14010, appear to be sequence matches in KEGG and can belong to other species.

1. 2-Aminomuconate Aminohydrolase, EC 3.5.99.5
   o-Aminomuconate + H2O -> 4-Oxalocrotonate + NH3  (cytosol)
   Genes: sufl:FIL70_14010

2. Indole Acetamide Hydrolase, EC 3.5.1.4
   Indole-3-acetamide + H2O -> Indoleacetate + NH3  (cytosol)
   Genes: vei:Veis_0353 or bde:BDP_2243 or lagg:B0E33_10030

3. Arylformamidase, EC 3.5.1.9
   N-Formylkynurenine + H2O <-> Formate + L-Kynurenine + H+  (cytosol)
   Genes: mesp:C1M53_18995

4. Aryl-formylamine amidohydrolase, EC 3.5.1.9
   5-Hydroxy-N-formylkynurenine + H2O <-> 5-Hydroxykynurenine + Formate + H+  (cytosol)
   Genes: mesp:C1M53_18995

5. N-Formylanthranilate amidohydrolase, EC 3.5.1.9
   Formylanthranilate + H2O <-> Formate + H+ + Anthranilate  (cytosol)
   Genes: mesp:C1M53_18995

6. Acetyl-CoA:aralkylamine N-acetyltransferase, EC 2.3.1.87
   Serotonin + Acetyl-CoA -> N-Acetylserotonin + CoA + H+  (cytosol)
   Genes: dto:TOL2_C19160

Genes: sufl:FIL70_14010, vei:Veis_0353, bde:BDP_2243, lagg:B0E33_10030, mesp:C1M53_18995, dto:TOL2_C19160

Subsystem: Tryptophan metabolism